Glyoxylate Metabolism in an organism or community that the file does not name
Subsystem of SRR9219862.asm1 (Gibbons-Lab/2021_microbiome_course_data), a genome-scale metabolic model of an organism or community that the file does not name. It holds 6 reactions and 12 genes.
The model file names no subsystems; reactions are grouped by the subsystem or pathway that their identifiers have in BiGG, VMH, KEGG or MetaCyc, so a group may be only a fragment of its pathway.

reaction | equation | compartment | EC | gene rule | PMID
4HGLSD | L 4 Hydroxyglutamate semialdehyde + H2O + NAD+ <=> L erythro 4 Hydroxyglutamate + 2 H+ + NADH | cytosol | 1.2.1.88 | k141_588_73 | -
Dehydroglycine Hydratase | Dehydroglycine + H2O + H+ => Glyoxylate + Ammonium | cytosol | - | none (spontaneous) | -
Glyoxalate carboligase | 2 Glyoxylate + H+ => 2-Hydroxy-3-oxopropanoate + CO2 | cytosol | 4.1.1.47 | k141_1080_120 or k141_75_136 | -
Glycolate dehydrogenase (NAD) | Glyoxylate + H+ + NADH => Glycolate + NAD+ | cytosol | 1.1.1.26, 1.1.1.29, 1.1.1.79 | k141_1111_19 or k141_373_68 or k141_588_86 or k141_992_74 or (k141_332_4 and k141_332_5) or (k141_332_3 and k141_332_4 and k141_332_5) | -
Glycolate dehydrogenase (NADP) | Glyoxylate + H+ + NADPH => Glycolate + NADP+ | cytosol | 1.1.1.79 | k141_1111_19 or k141_588_86 | -
Glycerate kinase | ATP + (R)-Glycerate => 3-Phospho-D-glycerate + ADP + H+ | cytosol | 2.7.1.31 | k141_75_142 or k141_992_73 | -

Genes: k141_588_73, k141_1080_120, k141_75_136, k141_75_142, k141_992_73, k141_1111_19, k141_373_68, k141_588_86, k141_992_74, k141_332_4, k141_332_5, k141_332_3